Naphthalene degradation in Acinetobacter baumannii TYTH 1
Subsystem of AGORA2 Acinetobacter baumannii TYTH 1, a genome-scale metabolic model of Acinetobacter baumannii TYTH 1, version 2.01. It holds 4 reactions and 2 genes.

1. salicylate,NADH:oxygen oxidoreductase, EC 1.14.13.1
   4-Hydroxymethylsalicylate + 2 H+ + NADH + O2 -> 4-Hydroxymethylcatechol + CO2 + H2O + NAD+  (cytosol)
   Genes: M3Q_RS00470

2. salicylate,NADH:oxygen oxidoreductase, EC 1.14.13.1
   2 H+ + m-Cresotic acid + NADH + O2 -> 4-Methylcatechol + CO2 + H2O + NAD+  (cytosol)
   Genes: M3Q_RS00470

3. Acetyl-CoA:acetoacetyl-CoA transferase, alpha subunit (EC 2.8.3.8), EC 2.8.3.-
   Naphthyl-2-methyl-succinic acid + Succinyl-CoA <-> Naphthyl-2-methyl-succinyl-CoA + Succinate  (cytosol)
   Genes: M3Q_RS10735 and unknown gene

4. salicylate,NADH:oxygen oxidoreductase, EC 1.14.13.1
   3-Methylsalicylate + 2 H+ + NADH + O2 -> 3-Methylcatechol + CO2 + H2O + NAD+  (cytosol)
   Genes: M3Q_RS00470

Genes: M3Q_RS00470, M3Q_RS10735